m9-EX_glyc_e5.0Context_Model (extrevaro/e-merlin): Valine, leucine, and isoleucine metabolism
Organism: Escherichia coli str. K-12 substr. MG1655
15 reactions and 15 genes.
The model file names no subsystems; reactions are grouped by the subsystem or pathway that their identifiers have in BiGG, VMH, KEGG or MetaCyc, so a group may be only a fragment of its pathway.

reaction | equation | compartment | EC | gene rule | PMID
DHAD1: Dihydroxy-acid dehydratase (2,3-dihydroxy-3-methylbutanoate) | (R)-2,3-Dihydroxy-3-methylbutanoate → 3-Methyl-2-oxobutanoate + H2O | cytosol | 4.2.1.9 | ilvD | -
IPPS: 2-isopropylmalate synthase | 3-Methyl-2-oxobutanoate + Acetyl-CoA + H2O → 3-Carboxy-3-hydroxy-4-methylpentanoate + CoA + H+ | cytosol | 2.3.3.13 | leuA | -
IPPMIb: 2-isopropylmalate hydratase | 2-Isopropylmaleate + H2O ⇌ 3-Carboxy-3-hydroxy-4-methylpentanoate | cytosol | 4.2.1.33 | leuD and leuC | -
VPAMTr: Valine-pyruvate aminotransferase | 3-Methyl-2-oxobutanoate + L-Alanine ⇌ Pyruvate + L-Valine | cytosol | 2.6.1.66 | avtA | -
ACHBS: 2-aceto-2-hydroxybutanoate synthase | 2-Oxobutanoate + H+ + Pyruvate → (S)-2-Aceto-2-hydroxybutanoate + CO2 | cytosol | 2.2.1.6 | (ilvI and ilvH) or (ilvN and ilvB) | -
KARA2: Ketol-acid reductoisomerase (2-Acetolactate) | (S)-2-Aceto-2-hydroxybutanoate + H+ + NADPH ⇌ (R)-2,3-Dihydroxy-3-methylpentanoate + NADP+ | cytosol | 1.1.1.86 | ilvC | -
DHAD2: Dihydroxy-acid dehydratase (2,3-dihydroxy-3-methylpentanoate) | (R)-2,3-Dihydroxy-3-methylpentanoate → (S)-3-Methyl-2-oxopentanoate + H2O | cytosol | 4.2.1.9 | ilvD | -
ILETA: Isoleucine transaminase | 2-Oxoglutarate + L-Isoleucine ⇌ (S)-3-Methyl-2-oxopentanoate + L-Glutamate | cytosol | 2.6.1.42 | ilvE | -
LEUTAi: Leucine transaminase (irreversible) | 4-Methyl-2-oxopentanoate + L-Glutamate → 2-Oxoglutarate + L-Leucine | cytosol | 2.6.1.42, 2.6.1.6, 2.6.1.67 | ilvE or tyrB | -
ACLS: Acetolactate synthase | H+ + 2 Pyruvate → (S)-2-Acetolactate + CO2 | cytosol | 2.2.1.6 | (ilvI and ilvH) or (ilvN and ilvB) | -
KARA1: Ketol-acid reductoisomerase (2,3-dihydroxy-3-methylbutanoate) | (R)-2,3-Dihydroxy-3-methylbutanoate + NADP+ ⇌ (S)-2-Acetolactate + H+ + NADPH | cytosol | 1.1.1.383, 1.1.1.86 | ilvC | -
IPMD: 3-isopropylmalate dehydrogenase | 3-Carboxy-2-hydroxy-4-methylpentanoate + NAD+ → 3-Carboxy-4-methyl-2-oxopentanoate + H+ + NADH | cytosol | 1.1.1.85 | leuB | -
OMCDC: 2-Oxo-4-methyl-3-carboxypentanoate decarboxylation | 3-Carboxy-4-methyl-2-oxopentanoate + H+ → 4-Methyl-2-oxopentanoate + CO2 | cytosol | 1.1.1.85 | none (spontaneous) | -
IPPMIa: 3-isopropylmalate dehydratase | 3-Carboxy-2-hydroxy-4-methylpentanoate ⇌ 2-Isopropylmaleate + H2O | cytosol | 4.2.1.33 | leuD and leuC | -
THRD_L: L-threonine deaminase | L-Threonine → 2-Oxobutanoate + Ammonium | cytosol | 4.3.1.19 | tdcB or ilvA | -